Pathway: Metabolic pathways - Yersinia enterocolitica FORC_002 (part 9 of 9)
KEGG pathway yef01100
Organism: Yersinia enterocolitica FORC_002 (Prokaryotes > Bacteria > Enterobacteria > Yersinia)
Genes are placed on KEGG's reference pathway by orthology. The organism may not use every step.

## Further reactions
* O-Acetyl-L-homoserine <=> L-Homoserine. Acetyl-CoA + L-Homoserine <=> CoA + O-Acetyl-L-homoserine (R01776, EC 2.3.1.31). Catalysed by homoserine O-succinyltransferase/O-acetyltransferase: FORC2_0311.
* O-Acetyl-L-homoserine <=> L-Homocysteine. O-Acetyl-L-homoserine + Thiosulfate + Thioredoxin + H+ <=> L-Homocysteine + Sulfite + Thioredoxin disulfide + Acetate (R02026). Catalysed by cystathionine gamma-synthase: FORC2_3987; O-acetylhomoserine (thiol)-lyase: FORC2_1717.
* Mannitol <=> D-Mannitol 1-phosphate. D-Mannitol 1-phosphate + H2O <=> Mannitol + Orthophosphate (R02167, EC 3.1.3.22). Catalysed by mannitol-1-/sugar-/sorbitol-6-phosphatase: FORC2_1383; mannitol-1-/sugar-/sorbitol-6-/2-deoxyglucose-6-phosphatase: FORC2_2246.
* D-Mannitol 1-phosphate <=> D-Fructose 6-phosphate. D-Mannitol 1-phosphate + NAD+ <=> D-Fructose 6-phosphate + NADH + H+ (R00758, EC 1.1.1.17). Catalysed by mannitol-1-phosphate 5-dehydrogenase: FORC2_0028.
* Propane-1,2-diol <=> (S)-Lactaldehyde. Propane-1,2-diol + NAD+ <=> (S)-Lactaldehyde + NADH + H+ (R02257, EC 1.1.1.77). Catalysed by lactaldehyde reductase: FORC2_3258.
* (S)-Lactaldehyde <=> Methylglyoxal. (S)-Lactaldehyde + NAD+ <=> Methylglyoxal + NADH + H+ (R10715, EC 1.1.1.6). Catalysed by glycerol dehydrogenase: FORC2_3552.
* Arachidonate <=> Phosphatidylcholine. Phosphatidylcholine + H2O <=> 1-Acyl-sn-glycero-3-phosphocholine + Arachidonate (R01317, EC 3.1.1.4). Catalysed by phospholipase A1/A2: FORC2_3898.
* Nicotinamide-beta-riboside <=> Nicotinamide. Nicotinamide-beta-riboside + Orthophosphate <=> Nicotinamide + alpha-D-Ribose 1-phosphate (R02294, EC 2.4.2.1). Catalysed by purine-nucleoside phosphorylase: FORC2_2683; purine-nucleoside phosphorylase: FORC2_3518.
* Nicotinamide-beta-riboside <=> Nicotinamide D-ribonucleotide. Nicotinamide D-ribonucleotide + H2O <=> Nicotinamide-beta-riboside + Orthophosphate (R02323, EC 3.1.3.5). Catalysed by 5'-nucleotidase: FORC2_2966; 5'/3'-nucleotidase: FORC2_3327; 5'-nucleotidase / UDP-sugar diphosphatase: FORC2_3037.
* Nicotinamide D-ribonucleotide <=> NAD+. NAD+ + H2O <=> AMP + Nicotinamide D-ribonucleotide (R00103, EC 3.6.1.22, 3.6.1.9). Catalysed by NAD+ diphosphatase: FORC2_3810; nucleoside triphosphate diphosphatase: FORC2_3354.
* Nicotinamide D-ribonucleotide <=> NAD+. ATP + Nicotinamide D-ribonucleotide <=> Diphosphate + NAD+ (R00137, EC 2.7.7.1, 2.7.7.18). Catalysed by nicotinate-nucleotide adenylyltransferase: FORC2_2984; HTH-type transcriptional regulator, transcriptional repressor of NAD biosynthesis genes: FORC2_3511.
* Nicotinamide D-ribonucleotide <=> Nicotinate D-ribonucleotide. Nicotinamide D-ribonucleotide + H2O <=> Nicotinate D-ribonucleotide + Ammonia (R02322, EC 3.5.1.42). Catalysed by nicotinamide-nucleotide amidase: FORC2_3241.
* Nicotinamide-beta-riboside <=> Nicotinamide D-ribonucleotide. ATP + Nicotinamide-beta-riboside <=> ADP + Nicotinamide D-ribonucleotide (R02324, EC 2.7.1.22). Catalysed by HTH-type transcriptional regulator, transcriptional repressor of NAD biosynthesis genes: FORC2_3511.
* Propane-1,2-diol <=> Propanal. Propane-1,2-diol <=> Propanal + H2O (R02376, EC 4.2.1.28). Catalysed by propanediol dehydratase large subunit: FORC2_2711; propanediol dehydratase medium subunit: FORC2_2712; propanediol dehydratase small subunit: FORC2_2713.
* Propane-1-ol <=> Propanal. Propane-1-ol + NAD+ <=> Propanal + NADH + H+ (R02377, EC 1.1.1.202). Catalysed by 1-propanol dehydrogenase: FORC2_2723.
* Deoxycytidine <=> Deoxyuridine. Deoxycytidine + H2O <=> Deoxyuridine + Ammonia (R02485, EC 3.5.4.5). Catalysed by cytidine deaminase: FORC2_2772.
* Deoxyuridine <=> dUMP. ATP + Deoxyuridine <=> ADP + dUMP (R02099, EC 2.7.1.21). Catalysed by thymidine kinase: FORC2_1936.
* Deoxyuridine <=> dUMP. dUMP + H2O <=> Deoxyuridine + Orthophosphate (R02102, EC 3.1.3.5, 3.1.3.89, 3.1.3.-). Catalysed by 5'-nucleotidase: FORC2_2966; 5'/3'-nucleotidase: FORC2_3327; 5'-deoxynucleotidase: FORC2_1386; pyrimidine 5'-nucleotidase: FORC2_2083; 5'-nucleotidase / UDP-sugar diphosphatase: FORC2_3037.
* Deoxyuridine <=> Uracil. Deoxyuridine + Orthophosphate <=> Uracil + 2-Deoxy-D-ribose 1-phosphate (R02484, EC 2.4.2.3, 2.4.2.4, 2.4.2.1). Catalysed by uridine phosphorylase: FORC2_3852; thymidine phosphorylase: FORC2_3520; purine-nucleoside phosphorylase: FORC2_2683; purine-nucleoside phosphorylase: FORC2_3518.
* (R)-Lactaldehyde <=> Methylglyoxal. (R)-Lactaldehyde + NAD+ <=> Methylglyoxal + NADH + H+ (R02527, EC 1.1.1.79). Catalysed by glyoxylate/hydroxypyruvate reductase: FORC2_1844.
* (R)-S-Lactoylglutathione <=> Methylglyoxal. (R)-S-Lactoylglutathione <=> Glutathione + Methylglyoxal (R02530, EC 4.4.1.5). Catalysed by lactoylglutathione lyase: FORC2_2176.
* Mannitol <=> D-Mannitol 1-phosphate. Protein N(pi)-phospho-L-histidine + Mannitol <=> Protein histidine + D-Mannitol 1-phosphate (R02704, EC 2.7.1.197). Catalysed by mannitol PTS system EIICBA or EIICB component: FORC2_0027.
* beta-D-Fructose 6-phosphate <=> alpha-D-Glucose 6-phosphate. alpha-D-Glucose 6-phosphate <=> beta-D-Fructose 6-phosphate (R02740, EC 5.3.1.9). Catalysed by glucose-6-phosphate isomerase: FORC2_0321.
* 2-Deoxy-D-ribose 1-phosphate <=> 2-Deoxy-D-ribose 5-phosphate (R02749, EC 5.4.2.7). Catalysed by phosphopentomutase: FORC2_3067, FORC2_3519.
* 2-Deoxy-D-ribose 5-phosphate <=> D-Glyceraldehyde 3-phosphate. 2-Deoxy-D-ribose 5-phosphate <=> D-Glyceraldehyde 3-phosphate + Acetaldehyde (R01066, EC 4.1.2.4). Catalysed by deoxyribose-phosphate aldolase: FORC2_1514, FORC2_3521.
* 2-Deoxy-D-ribose 5-phosphate <=> Deoxyribose. 2-Deoxy-D-ribose 5-phosphate + ADP <=> Deoxyribose + ATP (R02750, EC 2.7.1.15, 2.7.1.229). Catalysed by ribokinase: FORC2_2088, FORC2_4082.
* 3-Oxoacyl-[acyl-carrier protein] <=> (3R)-3-Hydroxyacyl-[acyl-carrier protein]. (3R)-3-Hydroxyacyl-[acyl-carrier protein] + NADP+ <=> 3-Oxoacyl-[acyl-carrier protein] + NADPH + H+ (R02767, EC 1.1.1.100). Catalysed by 3-oxoacyl-[acyl-carrier protein] reductase: FORC2_0915, FORC2_1667, FORC2_2090, FORC2_3302.
* (3R)-3-Hydroxyacyl-[acyl-carrier protein] <=> trans-2,3-Dehydroacyl-[acyl-carrier protein]. (3R)-3-Hydroxyacyl-[acyl-carrier protein] <=> trans-2,3-Dehydroacyl-[acyl-carrier protein] + H2O (R10208, EC 4.2.1.59). Catalysed by 3-hydroxyacyl-[acyl-carrier protein] dehydratase / trans-2-decenoyl-[acyl-carrier protein] isomerase: FORC2_1604; 3-hydroxyacyl-[acyl-carrier-protein] dehydratase: FORC2_0877.
* UDP-N-acetylmuramoyl-L-alanine <=> UDP-N-acetylmuramoyl-L-alanyl-D-glutamate. ATP + UDP-N-acetylmuramoyl-L-alanine + D-Glutamate <=> ADP + Orthophosphate + UDP-N-acetylmuramoyl-L-alanyl-D-glutamate (R02783, EC 6.3.2.9). Catalysed by UDP-N-acetylmuramoylalanine--D-glutamate ligase: FORC2_3427.
* UDP-N-acetylmuramoyl-L-alanyl-gamma-D-glutamyl-L-lysine <=> UDPMurNAc(oyl-L-Ala-D-gamma-Glu-L-Lys-D-Ala-D-Ala). ATP + UDP-N-acetylmuramoyl-L-alanyl-gamma-D-glutamyl-L-lysine + D-Alanyl-D-alanine <=> ADP + Orthophosphate + UDPMurNAc(oyl-L-Ala-D-gamma-Glu-L-Lys-D-Ala-D-Ala) (R04573, EC 6.3.2.10). Catalysed by UDP-N-acetylmuramoyl-tripeptide--D-alanyl-D-alanine ligase: FORC2_3429.
* UDPMurNAc(oyl-L-Ala-D-gamma-Glu-L-Lys-D-Ala-D-Ala) <=> MurAc(oyl-L-Ala-D-gamma-Glu-L-Lys-D-Ala-D-Ala)-diphospho-undecaprenol. UDPMurNAc(oyl-L-Ala-D-gamma-Glu-L-Lys-D-Ala-D-Ala) + di-trans,poly-cis-Undecaprenyl phosphate <=> UMP + MurAc(oyl-L-Ala-D-gamma-Glu-L-Lys-D-Ala-D-Ala)-diphospho-undecaprenol (R05629, EC 2.7.8.13). Catalysed by phospho-N-acetylmuramoyl-pentapeptide-transferase: FORC2_3428.
* MurAc(oyl-L-Ala-D-gamma-Glu-L-Lys-D-Ala-D-Ala)-diphospho-undecaprenol <=> Undecaprenyl-diphospho-N-acetylmuramoyl-(N-acetylglucosamine)-L-alanyl-gamma-D-glutamyl-L-lysyl-D-alanyl-D-alanine. MurAc(oyl-L-Ala-D-gamma-Glu-L-Lys-D-Ala-D-Ala)-diphospho-undecaprenol + UDP-N-acetyl-alpha-D-glucosamine <=> Undecaprenyl-diphospho-N-acetylmuramoyl-(N-acetylglucosamine)-L-alanyl-gamma-D-glutamyl-L-lysyl-D-alanyl-D-alanine + UDP (R05662, EC 2.4.1.227). Catalysed by UDP-N-acetylglucosamine--N-acetylmuramyl-(pentapeptide) pyrophosphoryl-undecaprenol N-acetylglucosamine transferase: FORC2_3425.
* XTP <=> Xanthosine 5'-phosphate. XTP + H2O <=> Xanthosine 5'-phosphate + Diphosphate (R02720, EC 3.6.1.66). Catalysed by XTP/dITP diphosphohydrolase: FORC2_0705.
* L-Sorbose <=> Sorbose 1-phosphate. Protein N(pi)-phospho-L-histidine + L-Sorbose <=> Protein histidine + Sorbose 1-phosphate (R04076, EC 2.7.1.206). Catalysed by sorbose PTS system EIIA component: FORC2_3284; sorbose PTS system EIIB component: FORC2_3285; sorbose PTS system EIIC component: FORC2_3286; sorbose PTS system EIID component: FORC2_3287.
* Pantetheine <=> Pantetheine 4'-phosphate. ATP + Pantetheine <=> ADP + Pantetheine 4'-phosphate (R02971, EC 2.7.1.33). Catalysed by type I pantothenate kinase: FORC2_3828.
* UDP-N-acetylmuramoyl-L-alanine <=> UDP-N-acetylmuramate. ATP + UDP-N-acetylmuramate + L-Alanine <=> ADP + Orthophosphate + UDP-N-acetylmuramoyl-L-alanine (R03193, EC 6.3.2.8). Catalysed by UDP-N-acetylmuramate--alanine ligase: FORC2_3424.
* O-Acetyl-L-homoserine <=> L-Cystathionine. O-Acetyl-L-homoserine + L-Cysteine <=> L-Cystathionine + Acetate (R03217, EC 2.5.1.48). Catalysed by cystathionine gamma-synthase: FORC2_3987.
* 2',3'-Cyclic AMP <=> 3'-AMP. 2',3'-Cyclic AMP + H2O <=> 3'-AMP (R03537, EC 3.1.4.16). Catalysed by 2',3'-cyclic-nucleotide 2'-phosphodiesterase / 3'-nucleotidase: FORC2_2920, FORC2_3687.
* 3'-AMP <=> Adenosine. 3'-AMP + H2O <=> Adenosine + Orthophosphate (R01562, EC 3.1.3.6). Catalysed by 2',3'-cyclic-nucleotide 2'-phosphodiesterase / 3'-nucleotidase: FORC2_2920, FORC2_3687; 5'/3'-nucleotidase: FORC2_3327.
* 2',3'-Cyclic UMP <=> 3'-UMP. 2',3'-Cyclic UMP + H2O <=> 3'-UMP (R03538, EC 3.1.4.16). Catalysed by 2',3'-cyclic-nucleotide 2'-phosphodiesterase / 3'-nucleotidase: FORC2_2920, FORC2_3687.
* 3'-UMP <=> Uridine. 3'-UMP + H2O <=> Uridine + Orthophosphate (R01877, EC 3.1.3.6). Catalysed by 2',3'-cyclic-nucleotide 2'-phosphodiesterase / 3'-nucleotidase: FORC2_2920, FORC2_3687; 5'/3'-nucleotidase: FORC2_3327.
* Carbamate <=> Carbamoyl phosphate. ATP + Carbamate <=> ADP + Carbamoyl phosphate (R01395, EC 6.3.5.5). Catalysed by carbamoyl-phosphate synthase large subunit: FORC2_3474; carbamoyl-phosphate synthase small subunit: FORC2_3475.
* L-Selenocysteine <=> L-Alanine + Hydrogen selenide. L-Selenocysteine + Reduced acceptor <=> Hydrogen selenide + L-Alanine + Acceptor (R03599, EC 4.4.1.16). Catalysed by cysteine desulfurase / selenocysteine lyase: FORC2_2191.
* Hydrogen selenide <=> Selenophosphoric acid. ATP + Hydrogen selenide + H2O <=> AMP + Selenophosphoric acid + Orthophosphate (R03595, EC 2.7.9.3). Catalysed by selenide, water dikinase: FORC2_1922.
* Selenophosphoric acid <=> L-Selenocysteinyl-tRNA(Sec). L-Seryl-tRNA(Sec) + Selenophosphoric acid <=> L-Selenocysteinyl-tRNA(Sec) + Orthophosphate (R08219, EC 2.9.1.1). Catalysed by L-seryl-tRNA(Ser) seleniumtransferase: FORC2_0044, FORC2_0428.
* Linoleate <=> Phosphatidylcholine. Phosphatidylcholine + H2O <=> 1-Acyl-sn-glycero-3-phosphocholine + Linoleate (R07064, EC 3.1.1.4). Catalysed by phospholipase A1/A2: FORC2_3898.
* Glutaminyl-tRNA <=> L-Glutamine. ATP + L-Glutamine + tRNA(Gln) <=> AMP + Diphosphate + Glutaminyl-tRNA (R03652, EC 6.1.1.18). Catalysed by glutaminyl-tRNA synthetase: FORC2_2961.
* 2-Dehydro-3-deoxy-L-fuconate <=> L-Fuconate. L-Fuconate <=> 2-Dehydro-3-deoxy-L-fuconate + H2O (R03688, EC 4.2.1.68). Catalysed by L-fuconate dehydratase: FORC2_1730.
* Phylloquinone <=> Phylloquinol. Phylloquinone + NADH + H+ <=> Phylloquinol + NAD+ (R03816, EC 1.6.5.2). Catalysed by NAD(P)H dehydrogenase (quinone): FORC2_2491; NAD(P)H dehydrogenase (quinone): FORC2_1718.
* 2',3'-Cyclic CMP <=> 3'-CMP. 2',3'-Cyclic CMP + H2O <=> 3'-CMP (R03929, EC 3.1.4.16). Catalysed by 2',3'-cyclic-nucleotide 2'-phosphodiesterase / 3'-nucleotidase: FORC2_2920, FORC2_3687.
* 3'-CMP <=> Cytidine. 3'-CMP + H2O <=> Cytidine + Orthophosphate (R02370, EC 3.1.3.6). Catalysed by 2',3'-cyclic-nucleotide 2'-phosphodiesterase / 3'-nucleotidase: FORC2_2920, FORC2_3687; 5'/3'-nucleotidase: FORC2_3327.
* 3-Hydroxyisovaleryl-CoA <=> 3-Methylcrotonyl-CoA. 3-Hydroxyisovaleryl-CoA <=> 3-Methylcrotonyl-CoA + H2O (R04137, EC 4.2.1.17). Catalysed by 3-hydroxyacyl-CoA dehydrogenase / enoyl-CoA hydratase / 3-hydroxybutyryl-CoA epimerase: FORC2_1327; 3-hydroxyacyl-CoA dehydrogenase / enoyl-CoA hydratase / 3-hydroxybutyryl-CoA epimerase / enoyl-CoA isomerase: FORC2_3835.
* Globoside <=> alpha-D-Galactosyl-(1->4)-beta-D-galactosyl-(1->4)-beta-D-glucosyl-(1<->1)-ceramide. alpha-D-Galactosyl-(1->4)-beta-D-galactosyl-(1->4)-beta-D-glucosyl-(1<->1)-ceramide + N-Acetyl-D-galactosamine <=> Globoside + H2O (R04184, EC 3.2.1.52). Catalysed by hexosaminidase: FORC2_2958.
* (2S,3S)-3-Hydroxy-2-methylbutanoyl-CoA <=> 2-Methylacetoacetyl-CoA. (2S,3S)-3-Hydroxy-2-methylbutanoyl-CoA + NAD+ <=> 2-Methylacetoacetyl-CoA + NADH + H+ (R04203, EC 1.1.1.35). Catalysed by 3-hydroxyacyl-CoA dehydrogenase / enoyl-CoA hydratase / 3-hydroxybutyryl-CoA epimerase: FORC2_1327; 3-hydroxyacyl-CoA dehydrogenase / enoyl-CoA hydratase / 3-hydroxybutyryl-CoA epimerase / enoyl-CoA isomerase: FORC2_3835.
* (2S,3S)-3-Hydroxy-2-methylbutanoyl-CoA <=> 2-Methylbut-2-enoyl-CoA. (2S,3S)-3-Hydroxy-2-methylbutanoyl-CoA <=> 2-Methylbut-2-enoyl-CoA + H2O (R04204, EC 4.2.1.17). Catalysed by 3-hydroxyacyl-CoA dehydrogenase / enoyl-CoA hydratase / 3-hydroxybutyryl-CoA epimerase: FORC2_1327; 3-hydroxyacyl-CoA dehydrogenase / enoyl-CoA hydratase / 3-hydroxybutyryl-CoA epimerase / enoyl-CoA isomerase: FORC2_3835.
* N-Acetyl-D-galactosaminyl-(N-acetylneuraminyl)-D-galactosyl-D-glucosylceramide <=> GM3. N-Acetyl-D-galactosaminyl-(N-acetylneuraminyl)-D-galactosyl-D-glucosylceramide + H2O <=> GM3 + N-Acetyl-D-galactosamine (R04586, EC 3.2.1.52). Catalysed by hexosaminidase: FORC2_2958.
* Se-Methyl-L-selenocysteine <=> Methaneselenol. Se-Methyl-L-selenocysteine + H2O <=> Pyruvate + Ammonia + Methaneselenol (R09366, EC 4.4.1.1). Catalysed by cystathionine gamma-lyase: FORC2_1508.
* L-Selenocysteine <=> L-Selenocystathionine. O-Phosphorylhomoserine + L-Selenocysteine <=> L-Selenocystathionine + Orthophosphate (R04944, EC 2.5.1.48). Catalysed by cystathionine gamma-synthase: FORC2_3987.
* L-Selenocystathionine <=> Selenohomocysteine. L-Selenocystathionine + H2O <=> Selenohomocysteine + Ammonia + Pyruvate (R04941, EC 4.4.1.13). Catalysed by cysteine-S-conjugate beta-lyase: FORC2_0606; cysteine-S-conjugate beta-lyase: FORC2_2030.
* Selenohomocysteine <=> L-Selenomethionine. Selenohomocysteine + 5-Methyltetrahydropteroyltri-L-glutamate <=> L-Selenomethionine + Tetrahydropteroyltri-L-glutamate (R09365, EC 2.1.1.13, 2.1.1.14). Catalysed by 5-methyltetrahydrofolate--homocysteine methyltransferase: FORC2_0316; 5-methyltetrahydropteroyltriglutamate--homocysteine methyltransferase: FORC2_3854.
* L-Selenomethionine <=> Methaneselenol. L-Selenomethionine + H2O <=> Methaneselenol + Ammonia + 2-Oxobutanoate (R04770, EC 4.4.1.1, 4.4.1.11). Catalysed by cystathionine gamma-lyase: FORC2_1508; methionine-gamma-lyase: FORC2_3349.
* L-Selenomethionine <=> Selenomethionyl-tRNA(Met). ATP + L-Selenomethionine + tRNA(Met) <=> AMP + Diphosphate + Selenomethionyl-tRNA(Met) (R04773, EC 6.1.1.10). Catalysed by methionyl-tRNA synthetase: FORC2_2765.
* L-Selenocysteine <=> L-Selenocystathionine. O-Succinyl-L-homoserine + L-Selenocysteine <=> L-Selenocystathionine + Succinate (R04946, EC 2.5.1.48). Catalysed by cystathionine gamma-synthase: FORC2_3987.
* GA2 <=> Lactosylceramide. GA2 + H2O <=> Lactosylceramide + N-Acetyl-D-galactosamine (R03492, EC 3.2.1.52). Catalysed by hexosaminidase: FORC2_2958.
* 2',3'-Cyclic GMP <=> Guanosine 3'-phosphate. 2',3'-Cyclic GMP + H2O <=> Guanosine 3'-phosphate (R05135, EC 3.1.4.16). Catalysed by 2',3'-cyclic-nucleotide 2'-phosphodiesterase / 3'-nucleotidase: FORC2_2920, FORC2_3687.
* Guanosine 3'-phosphate <=> Guanosine. Guanosine 3'-phosphate + H2O <=> Guanosine + Orthophosphate (R02148, EC 3.1.3.6). Catalysed by 2',3'-cyclic-nucleotide 2'-phosphodiesterase / 3'-nucleotidase: FORC2_2920, FORC2_3687; 5'/3'-nucleotidase: FORC2_3327.
* trans-3-Chloroallyl aldehyde <=> trans-3-Chloro-2-propene-1-ol. trans-3-Chloro-2-propene-1-ol + NAD+ <=> trans-3-Chloroallyl aldehyde + NADH + H+ (R05233, EC 1.1.1.1). Catalysed by S-(hydroxymethyl)glutathione dehydrogenase / alcohol dehydrogenase: FORC2_2801; acetaldehyde dehydrogenase / alcohol dehydrogenase: FORC2_1937.
* cis-3-Chloroallyl aldehyde <=> cis-3-Chloro-2-propene-1-ol. cis-3-Chloro-2-propene-1-ol + NAD+ <=> cis-3-Chloroallyl aldehyde + NADH + H+ (R05234, EC 1.1.1.1). Catalysed by S-(hydroxymethyl)glutathione dehydrogenase / alcohol dehydrogenase: FORC2_2801; acetaldehyde dehydrogenase / alcohol dehydrogenase: FORC2_1937.
* cis-2-Chloro-4-carboxymethylenebut-2-en-1,4-olide <=> 2-Chloromaleylacetate. cis-2-Chloro-4-carboxymethylenebut-2-en-1,4-olide + H2O <=> 2-Chloromaleylacetate (R05511, EC 3.1.1.45). Catalysed by carboxymethylenebutenolidase: FORC2_3853.
* D-Arabitol <=> D-Xylulose. D-Arabitol + NAD+ <=> D-Xylulose + NADH + H+ (R05604, EC 1.1.1.11). Catalysed by D-arabinitol 4-dehydrogenase: FORC2_2114.
* Reduced riboflavin <=> Riboflavin. Reduced riboflavin + NADP+ <=> Riboflavin + NADPH + H+ (R05707, EC 1.5.1.41). Catalysed by NAD(P)H-flavin reductase: FORC2_3837.
* Cobalt-precorrin 3 <=> Cobalt-precorrin 4. Cobalt-precorrin 3 + S-Adenosyl-L-methionine <=> Cobalt-precorrin 4 + S-Adenosyl-L-homocysteine (R05809, EC 2.1.1.131). Catalysed by precorrin-3B C17-methyltransferase / cobalt-factor III methyltransferase: FORC2_2698.
* D-Sorbitol <=> Sorbitol 6-phosphate. Protein N(pi)-phospho-L-histidine + D-Sorbitol <=> Protein histidine + Sorbitol 6-phosphate (R05820, EC 2.7.1.198). Catalysed by glucitol/sorbitol PTS system EIIA component: FORC2_1111; glucitol/sorbitol PTS system EIIB component: FORC2_1112; glucitol/sorbitol PTS system EIIC component: FORC2_1113.
* Sorbitol 6-phosphate <=> Sorbose 1-phosphate. Sorbitol 6-phosphate + NADP+ <=> Sorbose 1-phosphate + NADPH + H+ (R03234, EC 1.1.1.-). Catalysed by L-sorbose 1-phosphate reductase: FORC2_3288.
* Sorbitol 6-phosphate <=> D-Fructose 6-phosphate. Sorbitol 6-phosphate + NAD+ <=> D-Fructose 6-phosphate + NADH + H+ (R07133, EC 1.1.1.140). Catalysed by sorbitol-6-phosphate 2-dehydrogenase: FORC2_1110.
* L-Allothreonine <=> Glycine. L-Allothreonine <=> Glycine + Acetaldehyde (R06171, EC 4.1.2.48). Catalysed by threonine aldolase: FORC2_1536.
* 1-(1-Alkenyl)-sn-glycero-3-phosphoethanolamine <=> O-1-Alk-1-enyl-2-acyl-sn-glycero-3-phosphoethanolamine. O-1-Alk-1-enyl-2-acyl-sn-glycero-3-phosphoethanolamine + H2O <=> 1-(1-Alkenyl)-sn-glycero-3-phosphoethanolamine + Carboxylate (R07379, EC 3.1.1.4). Catalysed by phospholipase A1/A2: FORC2_3898.
* (R)-Lipoate <=> Lipoyl-AMP. ATP + (R)-Lipoate <=> Diphosphate + Lipoyl-AMP (R07770, EC 6.3.1.20). Catalysed by lipoate---protein ligase: FORC2_2207.
* 4-Fluoromuconolactone <=> 2-Maleylacetate. 4-Fluoromuconolactone + H2O <=> 2-Maleylacetate + Hydrofluoric acid (R08121, EC 3.1.1.45). Catalysed by carboxymethylenebutenolidase: FORC2_3853.
* N-Acetyl-D-galactosamine <=> N-Acetyl-D-galactosamine 6-phosphate. N-Acetyl-D-galactosamine + Protein N(pi)-phospho-L-histidine <=> N-Acetyl-D-galactosamine 6-phosphate + Protein histidine (R08366, EC 2.7.1.-). Catalysed by N-acetylgalactosamine PTS system EIIA component: FORC2_2301, FORC2_p065; N-acetylgalactosamine PTS system EIIB component: FORC2_2298, FORC2_p062; N-acetylgalactosamine PTS system EIIC component: FORC2_2299, FORC2_p063; N-acetylgalactosamine PTS system EIID component: FORC2_2300, FORC2_p064.
* D-Galactosamine <=> D-Galactosamine 6-phosphate. D-Galactosamine + Protein N(pi)-phospho-L-histidine <=> D-Galactosamine 6-phosphate + Protein histidine (R08367, EC 2.7.1.-). Catalysed by N-acetylgalactosamine PTS system EIIA component: FORC2_2301, FORC2_p065.
* Reduced riboflavin <=> Riboflavin. Reduced riboflavin + NAD+ <=> Riboflavin + NADH + H+ (R09750, EC 1.5.1.41). Catalysed by NAD(P)H-flavin reductase: FORC2_3837.
* 1D-chiro-Inositol <=> 1-Keto-D-chiro-inositol. 1D-chiro-Inositol + NAD+ <=> 1-Keto-D-chiro-inositol + NADH + H+ (R09951, EC 1.1.1.369). Catalysed by myo-inositol 2-dehydrogenase / D-chiro-inositol 1-dehydrogenase: FORC2_0170.
* 1-Keto-D-chiro-inositol <=> 2,4,6/3,5-Pentahydroxycyclohexanone (R09952, EC 5.3.99.11). Catalysed by 2-keto-myo-inositol isomerase: FORC2_0164.
* Biotin sulfoxide <=> Biotin. Biotin sulfoxide + NADPH + H+ <=> Biotin + NADP+ + H2O (R10127, EC 1.-.-.-). Catalysed by biotin/methionine sulfoxide reductase: FORC2_0825.
* Propane-1,2-diol <=> Hydroxyacetone. Propane-1,2-diol + NAD+ <=> Hydroxyacetone + NADH + H+ (R10717, EC 1.1.1.6). Catalysed by glycerol dehydrogenase: FORC2_3552.
* L-Allothreonine <=> L-2-Amino-3-oxobutanoic acid. L-Allothreonine + NADP+ <=> L-2-Amino-3-oxobutanoic acid + NADPH + H+ (R10851, EC 1.1.1.381). Catalysed by 3-hydroxy acid dehydrogenase / malonic semialdehyde reductase: FORC2_2051.
* (S)-2-Aminobutanoate <=> 2-Oxobutanoate. (S)-2-Aminobutanoate + 2-Oxoglutarate <=> 2-Oxobutanoate + L-Glutamate (R10991, EC 2.6.1.42). Catalysed by branched-chain amino acid aminotransferase: FORC2_3949.
* (S)-2-Aminobutanoate <=> gamma-L-Glutamyl-L-2-aminobutyrate. ATP + L-Glutamate + (S)-2-Aminobutanoate <=> ADP + Orthophosphate + gamma-L-Glutamyl-L-2-aminobutyrate (R10993, EC 6.3.2.2). Catalysed by glutamate---cysteine ligase: FORC2_3234.
* gamma-L-Glutamyl-L-2-aminobutyrate <=> Ophthalmate. ATP + gamma-L-Glutamyl-L-2-aminobutyrate + Glycine <=> ADP + Orthophosphate + Ophthalmate (R10994, EC 6.3.2.3). Catalysed by glutathione synthase: FORC2_0715.
* (R)-Lipoate <=> Enzyme N6-(lipoyl)lysine. ATP + (R)-Lipoate + [Lipoyl-carrier protein]-L-lysine <=> Protein N6-(lipoyl)lysine + AMP + Diphosphate (R11143, EC 6.3.1.20). Catalysed by lipoate---protein ligase: FORC2_2207.
* Oxamate <=> Oxalate. Oxamate + H2O <=> Oxalate + Ammonia (R11617, EC 3.5.1.126). Catalysed by oxamate amidohydrolase: FORC2_3198.
* H. pylori KDO2-lipid IVA <=> Stearoyl-KDO2-lipid IVA. Octadecanoyl-[acyl-carrier protein] + H. pylori KDO2-lipid IVA <=> Stearoyl-KDO2-lipid IVA + Acyl-carrier protein (R12193, EC 2.3.1.-). Catalysed by Kdo2-lipid IVA lauroyltransferase/acyltransferase: FORC2_1644.
* Acyl-[acyl-carrier protein] <=> Acyl phosphate. Acyl-[acyl-carrier protein] + Orthophosphate <=> Acyl phosphate + Acyl-carrier protein (R12240, EC 2.3.1.274). Catalysed by phosphate acyltransferase: FORC2_1664.
* (R)-Lipoate <=> Lipoylprotein. ATP + (R)-Lipoate + Glycine cleavage system H <=> Lipoylprotein + AMP + Diphosphate (R12433, EC 6.3.1.20). Catalysed by lipoate---protein ligase: FORC2_2207.
* Dihydrolipoate <=> Dihydrolipoyl-AMP. ATP + Dihydrolipoate <=> Dihydrolipoyl-AMP + Diphosphate (R12434). Catalysed by lipoate---protein ligase: FORC2_2207.
* Acyl-[acyl-carrier protein] + Malonyl-[acyl-carrier protein] <=> 3-Oxoacyl-[acyl-carrier protein] + CO2 + Acyl-carrier protein (R02768, EC 2.3.1.179, 2.3.1.41). Catalysed by 3-oxoacyl-[acyl-carrier-protein] synthase I: FORC2_0913, FORC2_1337; 3-oxoacyl-[acyl-carrier-protein] synthase II: FORC2_0916, FORC2_1602, FORC2_1669, FORC2_3305.

## Other genes on the map
* FORC2_2917: cytochrome bd biosynthesis protein [K00424; EC 7.1.1.7]
* FORC2_4097: ATP synthase F0F1 subunit A [K02108]
* FORC2_4099: ATP F0F1 synthase subunit B [K02109]
* FORC2_4098: ATP F0F1 synthase subunit C [K02110]
* FORC2_4101: ATP F0F1 synthase subunit alpha [K02111; EC 7.1.2.2, 7.2.2.1]
* FORC2_4103: ATP synthase F0F1 subunit beta [K02112; EC 7.1.2.2, 7.2.2.1]
* FORC2_4100: ATP F0F1 synthase subunit delta [K02113]
* FORC2_4104: ATP synthase F0F1 subunit epsilon [K02114]
* FORC2_4102: ATP F0F1 synthase subunit gamma [K02115]
* FORC2_3105: cytochrome o ubiquinol oxidase subunit III [K02299]
* FORC2_3106: cytochrome C oxidase [K02300]
* FORC2_3263: fucose isomerase [K02431; EC 5.1.3.29]
* FORC2_2963: glucosamine-6-phosphate deaminase [K02564; EC 3.5.99.6]
* FORC2_4028: ADP-heptose--LPS heptosyltransferase [K02841; EC 2.4.99.23]
* FORC2_4027: ADP-heptose--LPS heptosyltransferase [K02843; EC 2.4.99.24]
* FORC2_3558: lipopolysaccharide biosynthesis protein [K02849; EC 2.4.99.25]
* FORC2_1482: cytochrome C [K03532]
* FORC2_1759: cell division protein FtsI [K03587; EC 3.4.16.4]
* FORC2_3431: cell division protein FtsI [K03587; EC 3.4.16.4]
* FORC2_0477: peptidoglycan transglycosylase [K03814; EC 2.4.99.28]
* FORC2_1684: NADH dehydrogenase [K03885; EC 1.6.5.9]
* FORC2_3369: bifunctional glycosyl transferase/transpeptidase [K05365; EC 2.4.99.28, 3.4.16.4]
* FORC2_0213: penicillin-binding protein 1A [K05366; EC 2.4.99.28, 3.4.16.4]
* FORC2_1081: penicillin-binding protein 1C [K05367; EC 2.4.99.28]
* FORC2_2987: penicillin-binding protein 2 [K05515; EC 3.4.16.4]
* FORC2_1510: D-alanyl-D-alanine carboxypeptidase [K07258; EC 3.4.16.4]
* FORC2_2990: D-alanyl-D-alanine carboxypeptidase [K07258; EC 3.4.16.4]
* FORC2_3662: D-alanyl-D-alanine carboxypeptidase [K07259; EC 3.4.16.4, 3.4.21.-]
* FORC2_3636: SCP-2 sterol transfer family protein [K24843]
* FORC2_1895: hypothetical protein [K29029; EC 5.3.2.2]

## Modules complete in this genome
* Valine/isoleucine biosynthesis, pyruvate => valine / 2-oxobutanoate => isoleucine (M00019)
* Serine biosynthesis, glycerate-3P => serine (M00020)
* Cysteine biosynthesis, serine => cysteine (M00021)
* Shikimate pathway, phosphoenolpyruvate + erythrose-4P => chorismate (M00022)
* Tryptophan biosynthesis, chorismate => tryptophan (M00023)
* Phenylalanine biosynthesis, chorismate => phenylpyruvate => phenylalanine (M00024)
* Tyrosine biosynthesis, chorismate => HPP => tyrosine (M00025)
* Riboflavin biosynthesis, plants and bacteria, GTP => riboflavin/FMN/FAD (M00125)
* Tetrahydrofolate biosynthesis, GTP => THF (M00126)
* Fumarate reductase, prokaryotes (M00150)
* Histidine biosynthesis, PRPP => histidine (M00026)
* Ornithine biosynthesis, glutamate => ornithine (M00028)
* Thiamine biosynthesis, prokaryotes, AIR (+ DXP/tyrosine) => TMP/TPP (M00127)
* De novo purine biosynthesis, PRPP + glutamine => IMP (M00048)
* Adenine ribonucleotide biosynthesis, IMP => ADP,ATP (M00049)
* Guanine ribonucleotide biosynthesis, IMP => GDP,GTP (M00050)
* De novo pyrimidine biosynthesis, glutamine (+ PRPP) => UMP (M00051)
* Pyrimidine ribonucleotide biosynthesis, UMP => UDP/UTP,CDP/CTP (M00052)
* Deoxyribonucleotide biosynthesis, ADP/GDP/CDP/UDP => dATP/dGTP/dCTP/dUTP (M00053)
* Methionine salvage pathway (M00034)
* beta-Oxidation, acyl-CoA synthesis (M00086)
* KDO2-lipid A biosynthesis, Raetz pathway, LpxL-LpxM type (M00060)
* Glucuronate degradation, glucuronate => pyruvate + glyceraldehyde-3P (M00061)
* CMP-KDO biosynthesis, ribulose-5P => CMP-KDO (M00063)
* ADP-LDmanHep biosynthesis, sedoheptulose-7P => ADP-LDmanHep (M00064)
* C1-unit interconversion, prokaryotes (M00140)
* Cytochrome bd ubiquinol oxidase (M00153)
* Cysteine biosynthesis, homocysteine + serine => cysteine (M00338)
* Histidine degradation, histidine => N-formiminoglutamate => glutamate (M00045)
* NADH:quinone oxidoreductase, prokaryotes (M00144)
* Succinate dehydrogenase, prokaryotes (M00149)
* Citrate cycle, first carbon oxidation, oxaloacetate => 2-oxoglutarate (M00010)
* Citrate cycle, second carbon oxidation, 2-oxoglutarate => oxaloacetate (M00011)
* Glyoxylate cycle (M00012)
* Glycolysis, core module involving three-carbon compounds (M00002)
* Gluconeogenesis, oxaloacetate => fructose-6P (M00003)
* Pentose phosphate pathway (Pentose phosphate cycle) (M00004)
* PRPP biosynthesis, ribose-5P => PRPP (M00005)
* Pentose phosphate pathway, oxidative phase, glucose-6P => ribulose-5P (M00006)
* Glycolysis (Embden-Meyerhof pathway), glucose => pyruvate (M00001)
* NAD biosynthesis, aspartate => quinolinate => NAD (M00115)
* Menaquinone biosynthesis, chorismate (+ polyprenyl-PP) => menaquinol (M00116)
* Ubiquinone biosynthesis, prokaryotes, chorismate (+ polyprenyl-PP) => ubiquinol (M00117)
* Glutathione biosynthesis, glutamate => glutathione (M00118)
* Pantothenate biosynthesis, valine/L-aspartate => pantothenate (M00119)
* Pentose phosphate pathway, non-oxidative phase, fructose-6P => ribose-5P (M00007)
* Entner-Doudoroff pathway, glucose-6P => glyceraldehyde-3P + pyruvate (M00008)
* Citrate cycle (TCA cycle, Krebs cycle) (M00009)
* Proline biosynthesis, glutamate => proline (M00015)
* Lysine biosynthesis, succinyl-DAP pathway, aspartate => lysine (M00016)
* Methionine biosynthesis, aspartate => homoserine => methionine (M00017)
* Threonine biosynthesis, aspartate => homoserine => threonine (M00018)
* Coenzyme A biosynthesis, pantothenate => CoA (M00120)
* Heme biosynthesis, plants and bacteria, glutamate => heme (M00121)
* Cobalamin biosynthesis, cobyrinate a,c-diamide => cobalamin (M00122)
* Biotin biosynthesis, pimeloyl-ACP/CoA => biotin (M00123)
* Pyridoxal phosphate biosynthesis, erythrose-4P => pyridoxal-P (M00124)
* Assimilatory sulfate reduction, sulfate => H2S (M00176)
* UDP-Glc biosynthesis, Glc => UDP-Glc (M00549)
* Galactonate degradation, De Ley-Doudoroff pathway, galactonate => glycerate-3P (M00552)
* Glycine cleavage system (M00621)
* Galactose degradation, Leloir pathway, galactose => alpha-D-glucose-1P (M00632)
* Und-P-alpha-L-Ara4N biosynthesis, UDP-Glc => UDP-L-Ara4FN => Und-P-alpha-L-Ara4N (M00761)
* Cytochrome o ubiquinol oxidase (M00417)
* UDP-Gal biosynthesis, Gal => UDP-Gal (M00554)
* Dissimilatory nitrate reduction, nitrate => ammonia (M00530)
* Isoleucine biosynthesis, threonine => 2-oxobutanoate => isoleucine (M00570)
* Galacturonate degradation, bacteria, galacturonate => pyruvate + glyceraldehyde-3P (M00631)
* F-type ATPase, prokaryotes and chloroplasts (M00157)
* Phosphate acetyltransferase-acetate kinase pathway, acetyl-CoA => acetate (M00579)
* Leucine biosynthesis, 2-oxoisovalerate => 2-oxoisocaproate (M00432)
* Fatty acid biosynthesis, initiation (M00082)
* Fatty acid biosynthesis, elongation (M00083)
* CAM (Crassulacean acid metabolism), dark (M00168)
* Pyruvate oxidation, pyruvate => acetyl-CoA (M00307)
* beta-Oxidation (M00087)
* Phosphatidylethanolamine (PE) biosynthesis, PA => PS => PE (M00093)
* Arginine biosynthesis, ornithine => arginine (M00844)
* Siroheme biosynthesis, glutamyl-tRNA => siroheme (M00846)
* Glycogen degradation, glycogen => glucose-6P (M00855)
* dTDP-L-Rha biosynthesis, Glc-1P => dTDP-L-Rha (M00793)
* Glycogen biosynthesis, glucose-1P => glycogen/starch (M00854)
* Arginine succinyltransferase pathway, arginine => glutamate (M00879)
* Lipoic acid biosynthesis, plants and bacteria, octanoyl-ACP => dihydrolipoyl-E2/H (M00881)
* Molybdenum cofactor biosynthesis, GTP => molybdenum cofactor (M00880)
* Pyrimidine deoxyribonucleotide biosynthesis, UDP => dTTP (M00938)
* Pyrimidine degradation, uracil => 3-hydroxypropanoate (M00939)
* Proline degradation, proline => glutamate (M00970)
* UDP-GlcNAc biosynthesis, prokaryotes, Fru-6P => UDP-GlcNAc (M00909)
* Thiamine salvage pathway, HMP/HET => TMP (M00899)
* Ubiquinone biosynthesis, O2-independent, prokaryotes, chorismate (+ polyprenyl-PP) => ubiquinol (M00989)
* UDP-MurNAc biosynthesis, Fru-6P => UDP-MurNAc (M00995)
* PreQ1 biosynthesis, GTP => 7-Aminomethyl-7-deazaguanine (M00988)
* UDP-ManNAcA biosynthesis, UDP-GlcNAc => UDP-ManNAcA (M01014)
* dTDP-D-Fuc4NAc biosynthesis, Glc-1P => dTDP-D-Fuc4NAc (M01025)

## Related pathways
* Glycolysis / Gluconeogenesis; Citrate cycle (TCA cycle); Pentose phosphate pathway; Pentose and glucuronate interconversions; Fructose and mannose metabolism; Galactose metabolism; Ascorbate and aldarate metabolism; Fatty acid biosynthesis; Fatty acid degradation; Mycolic acid biosynthesis; Ubiquinone and other terpenoid-quinone biosynthesis; Oxidative phosphorylation; Arginine biosynthesis; Purine metabolism; Pyrimidine metabolism; Alanine, aspartate and glutamate metabolism; Glycine, serine and threonine metabolism; Monobactam biosynthesis; Cysteine and methionine metabolism; Valine, leucine and isoleucine degradation; Valine, leucine and isoleucine biosynthesis; Lysine biosynthesis; Lysine degradation; Arginine and proline metabolism; Carbapenem biosynthesis; Histidine metabolism; Tyrosine metabolism; Phenylalanine metabolism; Chlorocyclohexane and chlorobenzene degradation; Benzoate degradation; Fluorobenzoate degradation; Tryptophan metabolism; Phenylalanine, tyrosine and tryptophan biosynthesis; Novobiocin biosynthesis; beta-Alanine metabolism; Taurine and hypotaurine metabolism; Phosphonate and phosphinate metabolism; Selenocompound metabolism; Cyanoamino acid metabolism; D-Amino acid metabolism; Glutathione metabolism; Starch and sucrose metabolism; Other glycan degradation; Amino sugar and nucleotide sugar metabolism; Streptomycin biosynthesis; Polyketide sugar unit biosynthesis; Acarbose and validamycin biosynthesis; Lipopolysaccharide biosynthesis; Biosynthesis of various nucleotide sugars; O-Antigen repeat unit biosynthesis; Exopolysaccharide biosynthesis; Peptidoglycan biosynthesis; Teichoic acid biosynthesis; Glycerolipid metabolism; Inositol phosphate metabolism; Glycerophospholipid metabolism; Ether lipid metabolism; alpha-Linolenic acid metabolism; Sphingolipid metabolism; Pyruvate metabolism; Toluene degradation; Chloroalkane and chloroalkene degradation; Naphthalene degradation; Aminobenzoate degradation; Glyoxylate and dicarboxylate metabolism; Nitrotoluene degradation; Propanoate metabolism; Styrene degradation; Butanoate metabolism; C5-Branched dibasic acid metabolism; One carbon pool by folate; Methane metabolism; Carbon fixation by Calvin cycle; Other carbon fixation pathways; Thiamine metabolism; Riboflavin metabolism; Vitamin B6 metabolism; Nicotinate and nicotinamide metabolism; Pantothenate and CoA biosynthesis; Biotin metabolism; Lipoic acid metabolism; Folate biosynthesis; Porphyrin metabolism; Terpenoid backbone biosynthesis; Pinene, camphor and geraniol degradation; Nitrogen metabolism; Sulfur metabolism; Caprolactam degradation; Steroid degradation; Biosynthesis of various plant secondary metabolites; Biosynthesis of unsaturated fatty acids; Biosynthesis of siderophore group nonribosomal peptides
